Naphthalene degradation in Shewanella baltica BA175
Subsystem of Path2Models BMID000000142192, a genome-scale metabolic model of Shewanella baltica BA175. It holds 2 reactions and 3 genes.
The model assigns no subsystems; reactions are grouped by the KEGG pathway of their KEGG reaction, so a group may be only a fragment of its pathway. Arrows are two-way because the pipeline did not curate directions.

1. 1-hydroxymethylnaphthalene:NAD+ oxidoreductase, EC 1.1.1.1
   H(+) + NADH(2-) + 1-naphthaldehyde ⇌ (1-naphthyl)methanol + NAD(+)  (intracellular)
   Genes: Sbal175_1961 or Sbal175_2431 or Sbal175_3015

2. (2-naphthyl)methanol:NAD+ oxidoreductase, EC 1.1.1.1, 1.1.1.90
   H(+) + NADH(2-) + 2-naphthaldehyde ⇌ (2-naphthyl)methanol + NAD(+)  (intracellular)
   Genes: Sbal175_1961 or Sbal175_2431 or Sbal175_3015

Genes: Sbal175_1961, Sbal175_2431, Sbal175_3015